29388.310 (emmamglass/ProbioticsAndWomensHealth): Arachidonic acid metabolism
Organism: Staphylococcus capitis
3 reactions and 3 genes.
The model file names no subsystems; reactions are grouped by the subsystem or pathway that their identifiers have in BiGG, VMH, KEGG or MetaCyc, so a group may be only a fragment of its pathway.
The model names genes by KEGG entries, such as scap:AYP1020_1809. These are probably homologs, not this organism's own genes.

reaction | equation | compartment | EC | gene rule | PMID
Glutathione: 15-HPETE oxidoreductase | 15(S)-HPETE + 2 GSH → 15(S)-HETE + H2O + Oxidized glutathione | cytosol | 1.11.1.9 | scap:AYP1020_1809 or scap:AYP1020_0614 | -
Glutathione: 5-HPETE oxidoreductase | 5(S)-HPETE + 2 GSH → 5-HETE + H2O + Oxidized glutathione | cytosol | 1.11.1.9 | scap:AYP1020_1809 or scap:AYP1020_0614 | -
(5Z,13E)-(15S)-9alpha,11alpha,15-trihydroxyprosta-5,13- | Dinoprostone + NADPH + H+ ⇌ PGF2a + NADP | cytosol | 1.1.1.184, 1.1.1.189 | scu:SCE1572_17400 | -